Path2Models BMID000000140473: Alanine, aspartate and glutamate metabolism
Organism: Alicycliphilus denitrificans (strain JCM 14587 / BC)
30 reactions and 55 genes.
The model assigns no subsystems; reactions are grouped by the KEGG pathway of their KEGG reaction, so a group may be only a fragment of its pathway. Arrows are two-way because the pipeline did not curate directions.

1. 5-phosphoribosylamine:diphosphate phospho-alpha-D-ribosyltransferase (glutamate-amidating) (MNXR55597_i), EC 2.4.2.14
   H2O + L-glutamine zwitterion + 5-phosphoribosyl diphosphate <-> diphosphate(3-) + 5-phosphonato-D-ribosylaminium(1-) + L-glutamate  (intracellular)
   Genes: Alide_1513 or MetaCyc_GHGY_1530_MONOMER

2. hydrogen-carbonate:L-glutamine amido-ligase (ADP-forming, carbamate-phosphorylating) (MNXR33037_i), EC 6.3.5.5
   H2O + 2 ATP + L-glutamine zwitterion + bicarbonate <-> 2 H(+) + carbamoyl phosphate(2-) + 2 ADP + L-glutamate + phosphate  (intracellular)
   Genes: Alide_2504 or Alide_2505 or MetaCyc_GHGY_10_MONOMER or MetaCyc_GHGY_192_MONOMER or MetaCyc_GHGY_1658_MONOMER or MetaCyc_GHGY_2539_MONOMER or MetaCyc_GHGY_2540_MONOMER or MetaCyc_GHGY_2925_MONOMER or MetaCyc_GHGY_3851_MONOMER

3. carbamoyl-phosphate:L-aspartate carbamoyltransferase (MNXR856_i), EC 2.1.3.2
   H(+) + N-carbamoyl-L-aspartate(2-) + phosphate <-> carbamoyl phosphate(2-) + L-aspartate(1-)  (intracellular)
   Genes: Alide_3625 or MetaCyc_GHGY_3678_MONOMER

4. IMP:L-aspartate ligase (GDP-forming) (MNXR54990_i), EC 6.3.4.4
   H(+) + IMP(2-) + L-aspartate(1-) + GTP <-> 2 H(+) + GDP(2-) + N(6)-(1,2-dicarboxylatoethyl)-AMP(4-) + phosphate  (intracellular)
   Genes: Alide_3026 or MetaCyc_GHGY_3075_MONOMER

5. N6-(1,2-dicarboxyethyl)AMP AMP-lyase (fumarate-forming) (MNXR514_i), EC 4.3.2.2
   AMP + fumarate(2-) <-> N(6)-(1,2-dicarboxylatoethyl)-AMP(4-)  (intracellular)
   Genes: Alide_4247 or MetaCyc_GHGY_4312_MONOMER

6. L-aspartate:L-glutamine amido-ligase (AMP-forming) (MNXR33036_i), EC 6.3.5.4
   H2O + ATP + L-glutamine zwitterion + L-aspartate(1-) <-> H(+) + diphosphate(3-) + AMP + L-asparagine zwitterion + L-glutamate  (intracellular)
   Genes: Alide_0745 or Alide_2631 or Alide_3217 or Alide_0854 or Alide_0855 or MetaCyc_GHGY_751_MONOMER

7. L-Asparagine amidohydrolase (MNXR842_i), EC 3.5.1.1, 3.5.1.38, 3.5.5.4
   NH4(+) + L-aspartate(1-) <-> L-asparagine zwitterion + H2O  (intracellular)
   Genes: Alide_2631 or Alide_3217 or Alide_0745 or MetaCyc_GHGY_2669_MONOMER or MetaCyc_GHGY_3266_MONOMER

8. L-aspartate:ammonia ligase (AMP-forming) (MNXR844_i), EC 6.3.1.1, 6.3.5.4
   H(+) + diphosphate(3-) + AMP + L-asparagine zwitterion <-> NH4(+) + ATP + L-aspartate(1-)  (intracellular)
   Genes: Alide_0745 or Alide_2631 or Alide_3217 or MetaCyc_GHGY_751_MONOMER

9. aspartate racemase (MNXR6487_i), EC 5.1.1.13
   D-aspartate(1-) <-> L-aspartate(1-)  (intracellular)
   Genes: Alide_4407 or MetaCyc_GHGY_4472_MONOMER

10. L-Aspartic acid:oxygen oxidoreductase (deaminating) (MNXR863_i), EC 1.4.3.15, 1.4.3.16, 1.4.3.2
   H2O + dioxygen + L-aspartate(1-) <-> NH4(+) + hydrogen peroxide + oxaloacetate  (intracellular)
   Genes: Alide_3420

11. L-Aspartate ammonia-lyase (MNXR869_i), EC 3.5.1.38, 4.3.1.1
   NH4(+) + fumarate(2-) <-> L-aspartate(1-)  (intracellular)
   Genes: Alide_2027

12. L-Aspartate:2-oxoglutarate aminotransferase (MNXR32641_i), EC 2.6.1.1
   oxaloacetate + L-glutamate <-> 2-oxoglutarate + L-aspartate(1-)  (intracellular)
   Genes: Alide_0996 or Alide_1731 or MetaCyc_GHGY_2237_MONOMER

13. L-Alanine:2-oxoglutarate aminotransferase (MNXR32635_i), EC 2.6.1.2
   pyruvate + L-glutamate <-> 2-oxoglutarate + L-alanine zwitterion  (intracellular)
   Genes: Alide_3273 or MetaCyc_GHGY_4279_MONOMER

14. L-Glutamate:NADP+ oxidoreductase (transaminating) (MNXR31609_i), EC 1.4.1.13
   H(+) + 2-oxoglutarate + L-glutamine zwitterion + NADPH <-> NADP(+) + 2 L-glutamate  (intracellular)
   Genes: Alide_0854 or Alide_0855 or Alide_0201 or Alide_0996 or Alide_1063 or Alide_1731 or Alide_0745

15. L-glutamate:NAD+ oxidoreductase (transaminating) (MNXR31608_i), EC 1.4.1.14
   H(+) + NADH(2-) + 2-oxoglutarate + L-glutamine zwitterion <-> NAD(+) + 2 L-glutamate  (intracellular)
   Genes: Alide_0854 or Alide_0855 or Alide_0201 or Alide_0996 or Alide_1063 or Alide_1731 or Alide_0745

16. L-glutamate:NAD+ oxidoreductase (deaminating) (MNXR32818_i), EC 1.4.1.2, 1.4.1.3, 1.4.1.4
   H2O + NAD(+) + L-glutamate <-> H(+) + NADH(2-) + NH4(+) + 2-oxoglutarate  (intracellular)
   Genes: Alide_0201 or Alide_1063 or Alide_0854 or Alide_0855 or Alide_0996 or Alide_1731

17. L-Glutamate:NADP+ oxidoreductase (deaminating) (MNXR33333_i), EC 1.4.1.13, 1.4.1.2, 1.4.1.3, 1.4.1.4
   H2O + NADP(+) + L-glutamate <-> H(+) + NH4(+) + 2-oxoglutarate + NADPH  (intracellular)
   Genes: Alide_0201 or Alide_1063 or Alide_0854 or Alide_0855 or Alide_0996 or Alide_1731 or MetaCyc_GHGY_1074_MONOMER

18. L-Glutamate:ammonia ligase (ADP-forming) (MNXR32767_i), EC 6.3.1.2
   H(+) + L-glutamine zwitterion + ADP + phosphate <-> NH4(+) + ATP + L-glutamate  (intracellular)
   Genes: Alide_3018 or Alide_1880 or MetaCyc_GHGY_3062_MONOMER

19. L-Glutamine amidohydrolase (MNXR32746_i), EC 1.4.1.13, 1.4.7.1, 3.5.1.2, 3.5.1.38, 4.3.3.6, 6.3.5.4, 6.3.5.5
   H2O + L-glutamine zwitterion <-> NH4(+) + L-glutamate  (intracellular)
   Genes: Alide_1880 or Alide_3018 or MetaCyc_GHGY_10_MONOMER or MetaCyc_GHGY_192_MONOMER or MetaCyc_GHGY_1658_MONOMER or MetaCyc_GHGY_2539_MONOMER or MetaCyc_GHGY_2540_MONOMER or MetaCyc_GHGY_2925_MONOMER or MetaCyc_GHGY_3851_MONOMER or MetaCyc_GHGY_751_MONOMER or MetaCyc_GHGY_860_MONOMER or MetaCyc_GHGY_1908_MONOMER

20. (S)-1-pyrroline-5-carboxylate:NAD+ oxidoreductase (MNXR32068_i), EC 1.5.1.-, 1.5.1.12
   2 H2O + (S)-1-pyrroline-5-carboxylate + NAD(+) <-> H(+) + NADH(2-) + L-glutamate  (intracellular)
   Genes: Alide_1775

21. (S)-1-pyrroline-5-carboxylate:NADP+ oxidoreductase (MNXR32829_i), EC 1.5.1.12
   2 H2O + (S)-1-pyrroline-5-carboxylate + NADP(+) <-> H(+) + NADPH + L-glutamate  (intracellular)
   Genes: Alide_1775 or MetaCyc_GHGY_1800_MONOMER

22. L-glutamine:D-fructose-6-phosphate isomerase (deaminating) (MNXR37162_i), EC 2.6.1.16
   L-glutamine zwitterion + beta-D-fructofuranose 6-phosphate(2-) <-> 2-ammonio-2-deoxy-D-glucopyranose 6-phosphate(1-) + L-glutamate  (intracellular)
   Genes: Alide_0721 or Alide_2532 or MetaCyc_GHGY_727_MONOMER

23. Succinate-semialdehyde:NAD+ oxidoreductase (MNXR4909_i), EC 1.2.1.16, 1.2.1.24
   2 H(+) + NADH(2-) + succinate(2-) <-> 4-oxobutanoate + H2O + NAD(+)  (intracellular)
   Genes: Alide_0272 or Alide_1110 or Alide_2764

24. L-Alanine:NAD+ oxidoreductase (deaminating) (MNXR621_i), EC 1.4.1.1
   H2O + L-alanine zwitterion + NAD(+) <-> H(+) + NADH(2-) + NH4(+) + pyruvate  (intracellular)
   Genes: Alide_3273

25. Carbon-dioxide:ammonia ligase (ADP-forming,carbamate-phosphorylating) (MNXR6370_i), EC 6.3.4.16
   3 H(+) + carbamoyl phosphate(2-) + 2 ADP + phosphate <-> CO(2) + NH4(+) + H2O + 2 ATP  (intracellular)
   Genes: MetaCyc_GHGY_2539_MONOMER or MetaCyc_GHGY_2540_MONOMER

26. L-Alanine:glyoxylate aminotransferase (MNXR574_i), EC 2.6.1.44
   pyruvate + glycine <-> L-alanine zwitterion + glyoxylate  (intracellular)
   Genes: Alide_3273

27. L-alanine:oxaloacetate aminotransferase (MNXR14595_i), EC 2.6.1.12
   pyruvate + L-aspartate(1-) <-> L-alanine zwitterion + oxaloacetate  (intracellular)
   Genes: Alide_3273

28. Succinate-semialdehyde:NADP+ oxidoreductase (MNXR4910_i), EC 1.2.1.16, 1.2.1.79
   2 H(+) + succinate(2-) + NADPH <-> 4-oxobutanoate + H2O + NADP(+)  (intracellular)
   Genes: Alide_0272 or Alide_1110 or Alide_2764 or MetaCyc_GHGY_2802_MONOMER

29. L-Citrulline:L-aspartate ligase (AMP-forming) (MNXR783_i), EC 6.3.4.5
   H(+) + diphosphate(3-) + AMP + (N(omega)-L-arginino)succinate(1-) <-> L-citrulline zwitterion + ATP + L-aspartate(1-)  (intracellular)
   Genes: Alide_1506 or MetaCyc_GHGY_1523_MONOMER

30. 2-(Nomega-L-arginino)succinate arginine-lyase (fumarate-forming) (MNXR782_i), EC 4.3.2.1
   L-argininium(1+) + fumarate(2-) <-> (N(omega)-L-arginino)succinate(1-)  (intracellular)
   Genes: Alide_3223 or MetaCyc_GHGY_3272_MONOMER